Transport [vm, gm] in Saccharomyces cerevisiae S288C
Subsystem of Model Exported from COBRA Toolbox (hongzhonglu/yeast_GEM_multi_omics_analysis), a genome-scale metabolic model of Saccharomyces cerevisiae S288C. It holds 8 reactions.

1. 1-phosphatidyl-1D-myo-inositol 3-phosphate (1-16:0, 2-16:1) transport, vacuolar membrane-Golgi membrane
   1-phosphatidyl-1D-myo-inositol 3-phosphate (1-16:0, 2-16:1) (s_3392) <=> 1-phosphatidyl-1D-myo-inositol 3-phosphate (1-16:0, 2-16:1) (s_3568)  (cytoplasm)

2. 1-phosphatidyl-1D-myo-inositol 3-phosphate (1-16:1, 2-16:1) transport, vacuolar membrane-Golgi membrane
   1-phosphatidyl-1D-myo-inositol 3-phosphate (1-16:1, 2-16:1) (s_3393) <=> 1-phosphatidyl-1D-myo-inositol 3-phosphate (1-16:1, 2-16:1) (s_3569)  (cytoplasm)

3. 1-phosphatidyl-1D-myo-inositol 3-phosphate (1-18:0, 2-16:1) transport, vacuolar membrane-Golgi membrane
   1-phosphatidyl-1D-myo-inositol 3-phosphate (1-18:0, 2-16:1) (s_3394) <=> 1-phosphatidyl-1D-myo-inositol 3-phosphate (1-18:0, 2-16:1) (s_3570)  (cytoplasm)

4. 1-phosphatidyl-1D-myo-inositol 3-phosphate (1-18:1, 2-16:1) transport, vacuolar membrane-Golgi membrane
   1-phosphatidyl-1D-myo-inositol 3-phosphate (1-18:1, 2-16:1) (s_3395) <=> 1-phosphatidyl-1D-myo-inositol 3-phosphate (1-18:1, 2-16:1) (s_3571)  (cytoplasm)

5. 1-phosphatidyl-1D-myo-inositol 3-phosphate (1-16:0, 2-18:1) transport, vacuolar membrane-Golgi membrane
   1-phosphatidyl-1D-myo-inositol 3-phosphate (1-16:0, 2-18:1) (s_3396) <=> 1-phosphatidyl-1D-myo-inositol 3-phosphate (1-16:0, 2-18:1) (s_3572)  (cytoplasm)

6. 1-phosphatidyl-1D-myo-inositol 3-phosphate (1-16:1, 2-18:1) transport, vacuolar membrane-Golgi membrane
   1-phosphatidyl-1D-myo-inositol 3-phosphate (1-16:1, 2-18:1) (s_3397) <=> 1-phosphatidyl-1D-myo-inositol 3-phosphate (1-16:1, 2-18:1) (s_3573)  (cytoplasm)

7. 1-phosphatidyl-1D-myo-inositol 3-phosphate (1-18:0, 2-18:1) transport, vacuolar membrane-Golgi membrane
   1-phosphatidyl-1D-myo-inositol 3-phosphate (1-18:0, 2-18:1) (s_3398) <=> 1-phosphatidyl-1D-myo-inositol 3-phosphate (1-18:0, 2-18:1) (s_3574)  (cytoplasm)

8. 1-phosphatidyl-1D-myo-inositol 3-phosphate (1-18:1, 2-18:1) transport, vacuolar membrane-Golgi membrane
   1-phosphatidyl-1D-myo-inositol 3-phosphate (1-18:1, 2-18:1) (s_3399) <=> 1-phosphatidyl-1D-myo-inositol 3-phosphate (1-18:1, 2-18:1) (s_3575)  (cytoplasm)